One subsystem of filtered-Reactions.tbl (DriesClose/Validation-PaRMMoSaHN), a genome-scale metabolic model of an organism or community that the file does not name: 38 reactions and 3 genes.

- CoA + 3-Oxoadipyl-CoA -> Acetyl-CoA + Succinyl-CoA in the cytosol. Succinyl-CoA:acetyl-CoA C-acyltransferase (EC 2.3.1.9, 2.3.1.16), encoded by BCPNCO_14705 or BCPNCO_19510.
- Acetyl-CoA + Propionyl-CoA <-> CoA + 2-Methylacetoacetyl-CoA in the cytosol. acetyl-CoA:propanoyl-CoA 2-C-acetyltransferase (EC 2.3.1.9, 2.3.1.16), encoded by BCPNCO_14705 or BCPNCO_19510.
- Acetyl-CoA + Butyryl-CoA <-> CoA + 3-Oxohexanoyl-CoA in the cytosol. butanoyl-CoA:acetyl-CoA C-butanoyltransferase (EC 2.3.1.9, 2.3.1.16), encoded by BCPNCO_14705 or BCPNCO_19510.
- NAD + (S)-Hydroxyhexanoyl-CoA <-> H+ + NADH + 3-Oxohexanoyl-CoA in the cytosol. (S)-Hydroxyhexanoyl-CoA:NAD+ oxidoreductase (EC 1.1.1.35), encoded by BCPNCO_13885.
- Acetyl-CoA + Octanoyl-CoA <-> CoA + 3-Oxodecanoyl-CoA in the cytosol. Octanoyl-CoA:acetyl-CoA C-acyltransferase (EC 2.3.1.9, 2.3.1.16), encoded by BCPNCO_14705 or BCPNCO_19510.
- NAD + (S)-Hydroxydecanoyl-CoA <-> H+ + NADH + 3-Oxodecanoyl-CoA in the cytosol. (S)-Hydroxydecanoyl-CoA:NAD+ oxidoreductase (EC 1.1.1.35), encoded by BCPNCO_13885.
- Acetyl-CoA + Myristoyl-CoA <-> CoA + 3-Oxopalmitoyl-CoA in the cytosol. myristoyl-CoA:acetylCoA C-myristoyltransferase (EC 2.3.1.9, 2.3.1.16), encoded by BCPNCO_14705 or BCPNCO_19510.
- NAD + (S)-3-Hydroxyhexadecanoyl-CoA <-> H+ + NADH + 3-Oxopalmitoyl-CoA in the cytosol. (S)-3-Hydroxyhexadecanoyl-CoA:NAD+ oxidoreductase (EC 1.1.1.35), encoded by BCPNCO_13885.
- Acetyl-CoA + Decanoyl-CoA <-> CoA + 3-Oxododecanoyl-CoA in the cytosol. Decanoyl-CoA:acetyl-CoA C-acyltransferase (EC 2.3.1.9, 2.3.1.16), encoded by BCPNCO_14705 or BCPNCO_19510.
- NAD + (S)-3-Hydroxydodecanoyl-CoA <-> H+ + NADH + 3-Oxododecanoyl-CoA in the cytosol. (S)-3-Hydroxydodecanoyl-CoA:NAD+ oxidoreductase (EC 1.1.1.35), encoded by BCPNCO_13885.
- Acetyl-CoA + Hexanoyl-CoA <-> CoA + 3-Oxooctanoyl-CoA in the cytosol. Hexanoyl-CoA:acetyl-CoA C-acyltransferase (EC 2.3.1.9, 2.3.1.16), encoded by BCPNCO_14705 or BCPNCO_19510.
- NAD + (S)-Hydroxyoctanoyl-CoA <-> H+ + NADH + 3-Oxooctanoyl-CoA in the cytosol. (S)-Hydroxyoctanoyl-CoA:NAD+ oxidoreductase (EC 1.1.1.35), encoded by BCPNCO_13885.
- CoA + Benzoyl acetyl-CoA <-> H+ + Acetyl-CoA + Benzoyl-CoA in the cytosol. rxn03796 (EC 2.3.1.9, 2.3.1.16), encoded by BCPNCO_14705 or BCPNCO_19510.
- Acetyl-CoA + Acyl-CoA <-> CoA + 3-Oxoacyl-CoA in the cytosol. Acyl-CoA:acetyl-CoA C-acyltransferase (EC 2.3.1.9, 2.3.1.16), encoded by BCPNCO_14705 or BCPNCO_19510.
- NAD + (S)-3-Hydroxyacyl-CoA <-> H+ + NADH + 3-Oxoacyl-CoA in the cytosol. (3S)-3-Hydroxyacyl-CoA:NAD+ oxidoreductase (EC 1.1.1.35), encoded by BCPNCO_13885.
- Acetyl-CoA + Lauroyl-CoA <-> CoA + 3-Oxotetradecanoyl-CoA in the cytosol. Lauroyl-CoA:acetyl-CoA C-acyltransferase (EC 2.3.1.9, 2.3.1.16), encoded by BCPNCO_14705 or BCPNCO_19510.
- H+ + NADH + 3-Oxotetradecanoyl-CoA -> NAD + (S)-3-Hydroxytetradecanoyl-CoA in the cytosol. (S)-3-Hydroxytetradecanoyl-CoA:NAD+ oxidoreductase (EC 1.1.1.35), encoded by BCPNCO_13885.
- Acetyl-CoA + OPC6-CoA <-> CoA + 3-Oxo-OPC8-CoA in the cytosol. rxn07681 (EC 2.3.1.9, 2.3.1.16), encoded by BCPNCO_14705 or BCPNCO_19510.
- NAD + 3-Hydroxy-OPC8-CoA <-> H+ + NADH + 3-Oxo-OPC8-CoA in the cytosol. rxn07680 (EC 1.1.1.35), encoded by BCPNCO_13885.
- Acetyl-CoA + OPC4-CoA <-> CoA + 3-Oxo-OPC6-CoA in the cytosol. rxn07685 (EC 2.3.1.9, 2.3.1.16), encoded by BCPNCO_14705 or BCPNCO_19510.
- NAD + 3-Hydroxy-OPC6-CoA <-> H+ + NADH + 3-Oxo-OPC6-CoA in the cytosol. rxn07684 (EC 1.1.1.35), encoded by BCPNCO_13885.
- Acetyl-CoA + (+)-7-Isojasmonic acid CoA <-> CoA + 3-Oxo-OPC4-CoA in the cytosol. rxn07689 (EC 2.3.1.9, 2.3.1.16), encoded by BCPNCO_14705 or BCPNCO_19510.
- NAD + 3-Hydroxy-OPC4-CoA <-> H+ + NADH + 3-Oxo-OPC4-CoA in the cytosol. rxn07688 (EC 1.1.1.35), encoded by BCPNCO_13885.
- Acetyl-CoA + (4Z,7Z,10Z,13Z,16Z,19Z)-Docosahexaenoyl-CoA <-> CoA + (6Z,9Z,12Z,15Z,18Z,21Z)-3-Oxotetracosahexa-6,9,12,15,18,21-enoyl-CoA in the cytosol. rxn07727 (EC 2.3.1.9, 2.3.1.16), encoded by BCPNCO_14705 or BCPNCO_19510.
- Acetyl-CoA + (4Z,7Z,10Z,13Z,16Z)-Docosapentaenoyl-CoA <-> CoA + (6Z,9Z,12Z,15Z,18Z)-3-Oxotetracosapenta-6,9,12,15,18-enoyl-CoA in the cytosol. rxn07743 (EC 2.3.1.9, 2.3.1.16), encoded by BCPNCO_14705 or BCPNCO_19510.
- CoA + 7-Methyl-3-oxo-6-octenoyl-CoA <-> Acetyl-CoA + 5-Methylhex-4-enoyl-CoA in the cytosol. 7-methyl-3-oxo-6-octenoyl-CoA:acetyl-CoA C-acyltransferase (EC 2.3.1.9, 2.3.1.16), encoded by BCPNCO_14705 or BCPNCO_19510.
- CoA + 5-Methyl-3-oxo-4-hexenoyl-CoA <-> H+ + Acetyl-CoA + Dimethylacryloyl-CoA in the cytosol. 3-methylcrotonyl-CoA:acetyl-CoA C-acyltransferase (EC 2.3.1.9, 2.3.1.16), encoded by BCPNCO_14705 or BCPNCO_19510.
- NAD + (S)-3-Hydroxybutyryl-CoA <-> H+ + NADH + Acetoacetyl-CoA in the cytosol. (S)-3-Hydroxybutanoyl-CoA:NAD+ oxidoreductase (EC 1.1.1.35), encoded by BCPNCO_13885.
- NAD + 3alpha,7alpha,24-Trihydroxy-5beta-cholestanoyl-CoA <-> H+ + NADH + 3alpha,7alpha-Dihydroxy-5beta-24-oxocholestanoyl-CoA in the cytosol. 3alpha,7alpha,24-trihydroxy-5beta-cholestanoyl-CoA:NAD+ oxidoreductase (EC 1.1.1.35), encoded by BCPNCO_13885.
- CoA + 3alpha,7alpha-Dihydroxy-5beta-24-oxocholestanoyl-CoA -> Propionyl-CoA + Chenodeoxyglycocholoyl-CoA in the cytosol. acetyl-CoA C-acyltransferase, putative / 3-ketoacyl-CoA thiolase, putative (EC 2.3.1.9, 2.3.1.16), encoded by BCPNCO_14705 or BCPNCO_19510.
- NAD + 3alpha,7alpha,12alpha,24-Tetrahydroxy-5beta-cholestanoyl-CoA <-> H+ + NADH + 3alpha,7alpha,12alpha-Trihydroxy-5beta-24-oxocholestanoyl-CoA in the cytosol. 3alpha,7alpha,12alpha,24-tetrahydroxy-5beta-cholestanoyl-CoA:NAD+ oxidoreductase (EC 1.1.1.35), encoded by BCPNCO_13885.
- NAD + (24R,25R)-3alpha,7alpha,12alpha,24-Tetrahydroxy-5beta-cholestan-26- oyl-CoA <-> H+ + NADH + 3alpha,7alpha,12alpha-Trihydroxy-5beta-24-oxocholestanoyl-CoA in the cytosol. 3alpha,7alpha,12alpha,24-tetrahydroxy-5beta-cholestanoyl-CoA:NAD+ oxidoreductase (EC 1.1.1.35), encoded by BCPNCO_13885.
- NAD + (Hydroxymethylphenyl)succinyl-CoA <-> H+ + NADH + Benzoylsuccinyl-CoA in the cytosol. (3S)-3-Hydroxyacyl-CoA:NAD+ oxidoreductase (EC 1.1.1.35), encoded by BCPNCO_13885.
- H+ + NADH + 3-Oxoadipyl-CoA -> NAD + (3S)-3-Hydroxyadipyl-CoA in the cytosol. (S)-3-hydroxyacyl-CoA:NAD+ oxidoreductase (EC 1.1.1.35), encoded by BCPNCO_13885.
- NAD + 3-Hydroxy-5-methylhex-4-enoyl-CoA <-> H+ + NADH + 5-Methyl-3-oxo-4-hexenoyl-CoA in the cytosol. 3-hydroxy-5-methylhex-4-enoyl-CoA:NAD+ oxidoreductase (EC 1.1.1.35), encoded by BCPNCO_13885.
- NAD + (S)-3-Hydroxyoctadecanoyl-CoA -> H+ + NADH + 3-Oxostearoyl-CoA in the cytosol. 3-hydroxyacyl-CoA dehydrogenase (3-oxooctadecanoyl-CoA) (EC 1.1.1.35), encoded by BCPNCO_13885.
- CoA + 3-Oxostearoyl-CoA -> H+ + Acetyl-CoA + Palmitoyl-CoA in the cytosol. 3-ketoacyl-CoA thiolase (EC 2.3.1.9, 2.3.1.16), encoded by BCPNCO_14705 or BCPNCO_19510.
- NAD + (2R)-3-hydroxy-2-methylpropanoate <-> H+ + NADH + (2S)-2-methyl-3-oxopropanoate in the cytosol. 3-Hydroxy-2-methylpropanoate:NAD+ oxidoreductase (EC 1.1.1.35), encoded by BCPNCO_13885.

Genes: BCPNCO_14705, BCPNCO_19510, BCPNCO_13885

Subsystem: androstenedione degradation II (anaerobic)